One subsystem of Path2Models BMID000000141939, a genome-scale metabolic model of Actinosynnema mirum (strain ATCC 29888 / DSM 43827 / NBRC 14064 / IMRU 3971): 4 reactions and 13 genes.
The model assigns no subsystems; reactions are grouped by the KEGG pathway of their KEGG reaction, so a group may be only a fragment of its pathway. Arrows are two-way because the pipeline did not curate directions.

- H(+) + dTDP-4-dehydro-6-deoxy-L-mannose(2-) + NADPH <=> NADP(+) + dTDP-6-deoxy-beta-L-mannose in the intracellular. dTDP-6-deoxy-L-talose:NADP+ 4-oxidoreductase (EC 1.1.1.133, 1.1.1.134), encoded by Amir_1998 or Amir_6346 or MetaCyc_GH7R_2039_MONOMER or MetaCyc_GH7R_6412_MONOMER. KEGG R02776, R02777.
- dTDP-4-dehydro-6-deoxy-L-mannose(2-) <=> dTDP-4-dehydro-6-deoxy-alpha-D-glucose in the intracellular. dTDP-4-dehydro-6-deoxy-D-glucose 3,5-epimerase (EC 5.1.3.13), encoded by Amir_1732 or Amir_6280 or MetaCyc_GH7R_1773_MONOMER or MetaCyc_GH7R_6346_MONOMER. KEGG R06514.
- H2O + dTDP-4-dehydro-6-deoxy-alpha-D-glucose <=> dTDP-alpha-D-glucose in the intracellular. dTDPglucose 4,6-hydro-lyase (EC 4.2.1.46), encoded by Amir_2816 or Amir_6347 or MetaCyc_GH7R_6413_MONOMER. KEGG R06513.
- H(+) + diphosphate(3-) + dTDP-alpha-D-glucose <=> H(+) + dTTP(3-) + alpha-D-glucose 1-phosphate(2-) in the intracellular. dTTP:alpha-D-glucose-1-phosphate thymidylyltransferase (EC 2.7.7.24, 2.7.7.33), encoded by Amir_6654 or MetaCyc_GH7R_6725_MONOMER. KEGG R02328.

Genes: Amir_1998, Amir_6346, MetaCyc_GH7R_2039_MONOMER, MetaCyc_GH7R_6412_MONOMER, Amir_1732, Amir_6280, MetaCyc_GH7R_1773_MONOMER, MetaCyc_GH7R_6346_MONOMER, Amir_2816, Amir_6347, MetaCyc_GH7R_6413_MONOMER, Amir_6654, MetaCyc_GH7R_6725_MONOMER

Subsystem: Polyketide sugar unit biosynthesis